Biosynthesis of amino acids - Saxibacter everestensis
KEGG pathway sevr01230
Organism: Saxibacter everestensis (Prokaryotes > Bacteria > Actinomycetota > Saxibacter)
Derived from the reference map by orthology, which does not show that the pathway is active here.
Class: Pathway map

## Valine/isoleucine biosynthesis, pyruvate => valine / 2-oxobutanoate => isoleucine (module M00019, complete in this genome)
Step 1: Pyruvate => (S)-2-Acetolactate. (S)-2-Acetolactate + CO2 <=> 2 Pyruvate (R00226, EC 2.2.1.6). Catalysed by acetolactate synthase I/II/III large subunit: LWF01_04325, LWF01_13525, LWF01_13590, LWF01_16530; acetolactate synthase I/III small subunit: ilvN (LWF01_04330).
Step 2: (S)-2-Acetolactate <=> 3-Hydroxy-3-methyl-2-oxobutanoic acid (R05071, EC 1.1.1.86). Catalysed by ketol-acid reductoisomerase: ilvC (LWF01_04335).
Step 3: 3-Hydroxy-3-methyl-2-oxobutanoic acid => (R)-2,3-Dihydroxy-3-methylbutanoate. (R)-2,3-Dihydroxy-3-methylbutanoate + NADP+ <=> 3-Hydroxy-3-methyl-2-oxobutanoic acid + NADPH + H+ (R04440, EC 1.1.1.86). Catalysed by ketol-acid reductoisomerase: ilvC.
  Alternative to steps 2-3: (S)-2-Acetolactate => (R)-2,3-Dihydroxy-3-methylbutanoate. (R)-2,3-Dihydroxy-3-methylbutanoate + NADP+ <=> (S)-2-Acetolactate + NADPH + H+ (R04439, EC 1.1.1.86). Catalysed by ketol-acid reductoisomerase: ilvC.
Step 4: (R)-2,3-Dihydroxy-3-methylbutanoate => 3-Methyl-2-oxobutanoic acid. (R)-2,3-Dihydroxy-3-methylbutanoate <=> 3-Methyl-2-oxobutanoic acid + H2O (R04441, EC 4.2.1.9). Catalysed by dihydroxy-acid dehydratase: ilvD (LWF01_04315), ilvD (LWF01_05680).
Step 5: 3-Methyl-2-oxobutanoic acid <=> L-Valine. L-Valine + 2-Oxoglutarate <=> 3-Methyl-2-oxobutanoic acid + L-Glutamate (R01214, EC 2.6.1.42). Catalysed by branched-chain amino acid aminotransferase: LWF01_04440.
Step 6: New starting compound: 2-Oxobutanoate => (S)-2-Aceto-2-hydroxybutanoate. Pyruvate + 2-Oxobutanoate <=> (S)-2-Aceto-2-hydroxybutanoate + CO2 (R08648, EC 2.2.1.6). Catalysed by acetolactate synthase I/II/III large subunit: LWF01_04325, LWF01_13525, LWF01_13590, LWF01_16530; acetolactate synthase I/III small subunit: ilvN.
Step 7: (S)-2-Aceto-2-hydroxybutanoate <=> (R)-3-Hydroxy-3-methyl-2-oxopentanoate (R05069, EC 1.1.1.86). Catalysed by ketol-acid reductoisomerase: ilvC.
Step 8: (R)-3-Hydroxy-3-methyl-2-oxopentanoate => (R)-2,3-Dihydroxy-3-methylpentanoate. (R)-2,3-Dihydroxy-3-methylpentanoate + NADP+ <=> (R)-3-Hydroxy-3-methyl-2-oxopentanoate + NADPH + H+ (R05068, EC 1.1.1.86). Catalysed by ketol-acid reductoisomerase: ilvC.
Step 9: (R)-2,3-Dihydroxy-3-methylpentanoate => (S)-3-Methyl-2-oxopentanoic acid. (R)-2,3-Dihydroxy-3-methylpentanoate <=> (S)-3-Methyl-2-oxopentanoic acid + H2O (R05070, EC 4.2.1.9). Catalysed by dihydroxy-acid dehydratase: ilvD.
Step 10: (S)-3-Methyl-2-oxopentanoic acid <=> L-Isoleucine. L-Isoleucine + 2-Oxoglutarate <=> (S)-3-Methyl-2-oxopentanoic acid + L-Glutamate (R02199, EC 2.6.1.42). Catalysed by branched-chain amino acid aminotransferase: LWF01_04440.

## Lysine biosynthesis, succinyl-DAP pathway, aspartate => lysine (module M00016, complete in this genome)
Step 1: L-Aspartate => 4-Phospho-L-aspartate. ATP + L-Aspartate <=> ADP + 4-Phospho-L-aspartate (R00480, EC 2.7.2.4). Catalysed by aspartate kinase: LWF01_13385.
Step 2: 4-Phospho-L-aspartate => L-Aspartate 4-semialdehyde. L-Aspartate 4-semialdehyde + Orthophosphate + NADP+ <=> 4-Phospho-L-aspartate + NADPH + H+ (R02291, EC 1.2.1.11). Catalysed by aspartate-semialdehyde dehydrogenase: LWF01_13380.
Step 3: L-Aspartate 4-semialdehyde => (2S,4S)-4-Hydroxy-2,3,4,5-tetrahydrodipicolinate. L-Aspartate 4-semialdehyde + Pyruvate <=> (2S,4S)-4-Hydroxy-2,3,4,5-tetrahydrodipicolinate + H2O (R10147, EC 4.3.3.7). Catalysed by 4-hydroxy-tetrahydrodipicolinate synthase: dapA (LWF01_04960), LWF01_07170, LWF01_08935, LWF01_14305, dapA (LWF01_17840).
Step 4: (2S,4S)-4-Hydroxy-2,3,4,5-tetrahydrodipicolinate => 2,3,4,5-Tetrahydrodipicolinate. 2,3,4,5-Tetrahydrodipicolinate + NAD+ + H2O <=> (2S,4S)-4-Hydroxy-2,3,4,5-tetrahydrodipicolinate + NADH + H+ (R04198, EC 1.17.1.8). Catalysed by 4-hydroxy-tetrahydrodipicolinate reductase: dapB (LWF01_04940). Alternatively: 2,3,4,5-Tetrahydrodipicolinate + NADP+ + H2O <=> (2S,4S)-4-Hydroxy-2,3,4,5-tetrahydrodipicolinate + NADPH + H+ (R04199, EC 1.17.1.8). Catalysed by 4-hydroxy-tetrahydrodipicolinate reductase: dapB.
Step 5: 2,3,4,5-Tetrahydrodipicolinate => N-Succinyl-2-L-amino-6-oxoheptanedioate. Succinyl-CoA + 2,3,4,5-Tetrahydrodipicolinate + H2O <=> CoA + N-Succinyl-2-L-amino-6-oxoheptanedioate (R04365, EC 2.3.1.117). Catalysed by 2,3,4,5-tetrahydropyridine-2,6-dicarboxylate N-succinyltransferase: dapD (LWF01_10460).
Step 6: N-Succinyl-2-L-amino-6-oxoheptanedioate => N-Succinyl-LL-2,6-diaminoheptanedioate. N-Succinyl-LL-2,6-diaminoheptanedioate + 2-Oxoglutarate <=> N-Succinyl-2-L-amino-6-oxoheptanedioate + L-Glutamate (R04475, EC 2.6.1.17). Catalysed by acetylornithine/N-succinyldiaminopimelate aminotransferase: LWF01_05185; N-succinyldiaminopimelate aminotransferase: LWF01_10200.
Step 7: N-Succinyl-LL-2,6-diaminoheptanedioate => LL-2,6-Diaminoheptanedioate. N-Succinyl-LL-2,6-diaminoheptanedioate + H2O <=> Succinate + LL-2,6-Diaminoheptanedioate (R02734, EC 3.5.1.18). Catalysed by succinyl-diaminopimelate desuccinylase: dapE (LWF01_10455).
Step 8: LL-2,6-Diaminoheptanedioate <=> meso-2,6-Diaminoheptanedioate (R02735, EC 5.1.1.7). Catalysed by diaminopimelate epimerase: dapF (LWF01_05025).
Step 9: meso-2,6-Diaminoheptanedioate => L-Lysine. meso-2,6-Diaminoheptanedioate <=> L-Lysine + CO2 (R00451, EC 4.1.1.20). Catalysed by diaminopimelate decarboxylase: lysA (LWF01_05725), lysA (LWF01_10105).

## Histidine biosynthesis, PRPP => histidine (module M00026, complete in this genome)
Step 1: 5-Phospho-alpha-D-ribose 1-diphosphate => 1-(5-Phospho-D-ribosyl)-ATP. 1-(5-Phospho-D-ribosyl)-ATP + Diphosphate <=> ATP + 5-Phospho-alpha-D-ribose 1-diphosphate (R01071, EC 2.4.2.17). Catalysed by ATP phosphoribosyltransferase: hisG (LWF01_08575).
Step 2: 1-(5-Phospho-D-ribosyl)-ATP => Phosphoribosyl-AMP. 1-(5-Phospho-D-ribosyl)-ATP + H2O <=> Phosphoribosyl-AMP + Diphosphate (R04035, EC 3.6.1.31). Catalysed by phosphoribosyl-ATP pyrophosphohydrolase: LWF01_08580.
Step 3: Phosphoribosyl-AMP => 5-(5-Phospho-D-ribosylaminoformimino)-1-(5-phosphoribosyl)-imidazole-4-carboxamide. Phosphoribosyl-AMP + H2O <=> 5-(5-Phospho-D-ribosylaminoformimino)-1-(5-phosphoribosyl)-imidazole-4-carboxamide (R04037, EC 3.5.4.19). Catalysed by phosphoribosyl-AMP cyclohydrolase: hisI (LWF01_08540).
Step 4: 5-(5-Phospho-D-ribosylaminoformimino)-1-(5-phosphoribosyl)-imidazole-4-carboxamide <=> N-(5'-Phospho-D-1'-ribulosylformimino)-5-amino-1-(5''-phospho-D-ribosyl)-4-imidazolecarboxamide (R04640, EC 5.3.1.16). Catalysed by phosphoribosyl isomerase A: priA (LWF01_05085).
Step 5: N-(5'-Phospho-D-1'-ribulosylformimino)-5-amino-1-(5''-phospho-D-ribosyl)-4-imidazolecarboxamide => D-erythro-1-(Imidazol-4-yl)glycerol 3-phosphate. N-(5'-Phospho-D-1'-ribulosylformimino)-5-amino-1-(5''-phospho-D-ribosyl)-4-imidazolecarboxamide + L-Glutamine <=> D-erythro-1-(Imidazol-4-yl)glycerol 3-phosphate + 1-(5'-Phosphoribosyl)-5-amino-4-imidazolecarboxamide + L-Glutamate (R04558, EC 4.3.2.10). Catalysed by imidazole glycerol-phosphate synthase subunit HisF: hisF (LWF01_08550); imidazole glycerol-phosphate synthase subunit HisH: hisH (LWF01_05080).
Step 6: D-erythro-1-(Imidazol-4-yl)glycerol 3-phosphate => 3-(Imidazol-4-yl)-2-oxopropyl phosphate. D-erythro-1-(Imidazol-4-yl)glycerol 3-phosphate <=> 3-(Imidazol-4-yl)-2-oxopropyl phosphate + H2O (R03457, EC 4.2.1.19). Catalysed by imidazoleglycerol-phosphate dehydratase: hisB (LWF01_05070).
Step 7: 3-(Imidazol-4-yl)-2-oxopropyl phosphate => L-Histidinol phosphate. L-Histidinol phosphate + 2-Oxoglutarate <=> 3-(Imidazol-4-yl)-2-oxopropyl phosphate + L-Glutamate (R03243, EC 2.6.1.9). Catalysed by histidinol-phosphate aminotransferase: LWF01_05065, LWF01_13610, hisC (LWF01_13725).
Step 8: L-Histidinol phosphate => L-Histidinol. L-Histidinol phosphate + H2O <=> L-Histidinol + Orthophosphate (R03013, EC 3.1.3.15). Catalysed by histidinol-phosphatase: hisN (LWF01_10195).
Step 9: L-Histidinol => L-Histidinal. L-Histidinol + NAD+ <=> L-Histidinal + NADH + H+ (R03012, EC 1.1.1.23). Catalysed by histidinol dehydrogenase: hisD (LWF01_06025).
Step 10: L-Histidinal => L-Histidine. L-Histidinal + H2O + NAD+ <=> L-Histidine + NADH + H+ (R01163, EC 1.1.1.23). Catalysed by histidinol dehydrogenase: hisD.

## Ornithine biosynthesis, glutamate => ornithine (module M00028, complete in this genome)
Step 1: L-Glutamate => N-Acetyl-L-glutamate. Acetyl-CoA + L-Glutamate <=> CoA + N-Acetyl-L-glutamate (R00259, EC 2.3.1.1). Catalysed by amino-acid N-acetyltransferase: LWF01_12855; glutamate N-acetyltransferase / amino-acid N-acetyltransferase: argJ (LWF01_05175); N-acetylglutamate synthase: LWF01_10490.
Step 2: N-Acetyl-L-glutamate => N-Acetyl-L-glutamate 5-phosphate. ATP + N-Acetyl-L-glutamate <=> ADP + N-Acetyl-L-glutamate 5-phosphate (R02649, EC 2.7.2.8). Catalysed by acetylglutamate kinase: argB (LWF01_05180).
Step 3: N-Acetyl-L-glutamate 5-phosphate => N-Acetyl-L-glutamate 5-semialdehyde. N-Acetyl-L-glutamate 5-semialdehyde + Orthophosphate + NADP+ <=> N-Acetyl-L-glutamate 5-phosphate + NADPH + H+ (R03443, EC 1.2.1.38). Catalysed by N-acetyl-gamma-glutamyl-phosphate reductase: argC (LWF01_05170).
Step 4: N-Acetyl-L-glutamate 5-semialdehyde => N-Acetylornithine. N-Acetylornithine + 2-Oxoglutarate <=> N-Acetyl-L-glutamate 5-semialdehyde + L-Glutamate (R02283, EC 2.6.1.11). Catalysed by acetylornithine/N-succinyldiaminopimelate aminotransferase: LWF01_05185.
Step 5: N-Acetylornithine => L-Ornithine. N-Acetylornithine + H2O <=> Acetate + L-Ornithine (R00669, EC 3.5.1.16). Catalysed by acetylornithine deacetylase: LWF01_14555, LWF01_15200. Alternatively: N-Acetylornithine + L-Glutamate <=> L-Ornithine + N-Acetyl-L-glutamate (R02282, EC 2.3.1.35). Catalysed by glutamate N-acetyltransferase / amino-acid N-acetyltransferase: argJ.

## Glycolysis, core module involving three-carbon compounds (module M00002, complete in this genome)
Step 1: Glycerone phosphate <=> D-Glyceraldehyde 3-phosphate. D-Glyceraldehyde 3-phosphate <=> Glycerone phosphate (R01015, EC 5.3.1.1). Catalysed by triosephosphate isomerase (TIM): tpiA (LWF01_08275), LWF01_18505.
Step 2: D-Glyceraldehyde 3-phosphate <=> 3-Phospho-D-glyceroyl phosphate. D-Glyceraldehyde 3-phosphate + Orthophosphate + NAD+ <=> 3-Phospho-D-glyceroyl phosphate + NADH + H+ (R01061, EC 1.2.1.12). Catalysed by glyceraldehyde 3-phosphate dehydrogenase (phosphorylating): LWF01_07870, gap (LWF01_08285).
Step 3: 3-Phospho-D-glyceroyl phosphate <=> 3-Phospho-D-glycerate. ATP + 3-Phospho-D-glycerate <=> ADP + 3-Phospho-D-glyceroyl phosphate (R01512, EC 2.7.2.3). Catalysed by phosphoglycerate kinase: LWF01_08280.
Step 4: 3-Phospho-D-glycerate <=> 2-Phospho-D-glycerate. 2-Phospho-D-glycerate <=> 3-Phospho-D-glycerate (R01518, EC 5.4.2.11). Catalysed by 2,3-bisphosphoglycerate-dependent phosphoglycerate mutase: LWF01_01880.
Step 5: 2-Phospho-D-glycerate <=> Phosphoenolpyruvate. 2-Phospho-D-glycerate <=> Phosphoenolpyruvate + H2O (R00658, EC 4.2.1.11). Catalysed by enolase 1/2/3: eno (LWF01_11565).
Step 6: Phosphoenolpyruvate => Pyruvate. ATP + Pyruvate <=> ADP + Phosphoenolpyruvate (R00200, EC 2.7.1.40). Catalysed by pyruvate kinase: pyk (LWF01_08490).

## Threonine biosynthesis, aspartate => homoserine => threonine (module M00018, complete in this genome)
Step 1: L-Aspartate => 4-Phospho-L-aspartate. Reaction R00480 (LWF01_13385), as in step 1 of module M00016.
Step 2: 4-Phospho-L-aspartate => L-Aspartate 4-semialdehyde. Reaction R02291 (LWF01_13380), as in step 2 of module M00016.
Step 3: L-Aspartate 4-semialdehyde => L-Homoserine. L-Homoserine + NAD+ <=> L-Aspartate 4-semialdehyde + NADH + H+ (R01773, EC 1.1.1.3). Catalysed by homoserine dehydrogenase: LWF01_10100. Alternatively: L-Homoserine + NADP+ <=> L-Aspartate 4-semialdehyde + NADPH + H+ (R01775, EC 1.1.1.3). Catalysed by homoserine dehydrogenase: LWF01_10100.
Step 4: L-Homoserine => O-Phospho-L-homoserine. ATP + L-Homoserine <=> ADP + O-Phospho-L-homoserine (R01771, EC 2.7.1.39). Catalysed by homoserine kinase: thrB (LWF01_10090).
Step 5: O-Phospho-L-homoserine => L-Threonine. O-Phospho-L-homoserine + H2O <=> L-Threonine + Orthophosphate (R01466, EC 4.2.3.1). Catalysed by threonine synthase: thrC (LWF01_09730), thrC (LWF01_10095).

## Pentose phosphate pathway, non-oxidative phase, fructose-6P => ribose-5P (module M00007, complete in this genome)
Step 1: D-Fructose 6-phosphate + D-Glyceraldehyde 3-phosphate <=> D-Erythrose 4-phosphate + D-Xylulose 5-phosphate (R01067, EC 2.2.1.1). Catalysed by transketolase: tkt (LWF01_08240).
Step 2: D-Erythrose 4-phosphate + D-Fructose 6-phosphate <=> Sedoheptulose 7-phosphate + D-Glyceraldehyde 3-phosphate. Sedoheptulose 7-phosphate + D-Glyceraldehyde 3-phosphate <=> D-Erythrose 4-phosphate + D-Fructose 6-phosphate (R08575, EC 2.2.1.2). Catalysed by transaldolase: tal (LWF01_08245).
Step 3: Sedoheptulose 7-phosphate + D-Glyceraldehyde 3-phosphate <=> D-Ribose 5-phosphate + D-Xylulose 5-phosphate (R01641, EC 2.2.1.1). Catalysed by transketolase: tkt.
Step 4: D-Xylulose 5-phosphate <=> D-Ribulose 5-phosphate. D-Ribulose 5-phosphate <=> D-Xylulose 5-phosphate (R01529, EC 5.1.3.1). Catalysed by ribulose-phosphate 3-epimerase: rpe (LWF01_08590).
Step 5: D-Ribulose 5-phosphate <=> D-Ribose 5-phosphate. D-Ribose 5-phosphate <=> D-Ribulose 5-phosphate (R01056, EC 5.3.1.6). Catalysed by ribose 5-phosphate isomerase B: LWF01_09750, LWF01_14635, LWF01_18490.

## Serine biosynthesis, glycerate-3P => serine (module M00020, complete in this genome)
Step 1: 3-Phospho-D-glycerate <=> 3-Phosphonooxypyruvate. 3-Phospho-D-glycerate + NAD+ <=> 3-Phosphonooxypyruvate + NADH + H+ (R01513, EC 1.1.1.95). Catalysed by D-3-phosphoglycerate dehydrogenase / 2-oxoglutarate reductase: serA (LWF01_04430).
Step 2: 3-Phosphonooxypyruvate <=> O-Phospho-L-serine. O-Phospho-L-serine + 2-Oxoglutarate <=> 3-Phosphonooxypyruvate + L-Glutamate (R04173, EC 2.6.1.52). Catalysed by phosphoserine aminotransferase: serC (LWF01_02525).
Step 3: O-Phospho-L-serine => L-Serine. O-Phospho-L-serine + H2O <=> L-Serine + Orthophosphate (R00582, EC 3.1.3.3). Catalysed by phosphoserine phosphatase: serB (LWF01_08105).

## Citrate cycle, first carbon oxidation, oxaloacetate => 2-oxoglutarate (module M00010, complete in this genome)
Step 1: Oxaloacetate + Acetyl-CoA => Citrate. Citrate + CoA <=> Acetyl-CoA + H2O + Oxaloacetate (R00351, EC 2.3.3.1, 2.3.3.5). Catalysed by citrate synthase: LWF01_10470; 2-methylcitrate synthase: LWF01_12815.
Step 2: Citrate => Isocitrate. Citrate <=> cis-Aconitate + H2O (R01325, EC 4.2.1.3). Catalysed by aconitate hydratase A / 2-methylisocitrate dehydratase: acnA (LWF01_06210). Then: Isocitrate <=> cis-Aconitate + H2O (R01900, EC 4.2.1.3). Catalysed by aconitate hydratase A / 2-methylisocitrate dehydratase: acnA. Alternatively: Citrate <=> Isocitrate (R01324, EC 4.2.1.3). Catalysed by aconitate hydratase A / 2-methylisocitrate dehydratase: acnA.
Step 3: Isocitrate => 2-Oxoglutarate. Isocitrate + NADP+ <=> Oxalosuccinate + NADPH + H+ (R01899, EC 1.1.1.42). Catalysed by isocitrate dehydrogenase: LWF01_11635. Then: Oxalosuccinate <=> 2-Oxoglutarate + CO2 (R00268, EC 1.1.1.42). Catalysed by isocitrate dehydrogenase: LWF01_11635. Alternatively: Isocitrate + NADP+ <=> 2-Oxoglutarate + CO2 + NADPH + H+ (R00267, EC 1.1.1.42). Catalysed by isocitrate dehydrogenase: LWF01_11635.

## Proline biosynthesis, glutamate => proline (module M00015, complete in this genome)
Step 1: L-Glutamate => L-Glutamyl 5-phosphate. ATP + L-Glutamate <=> ADP + L-Glutamyl 5-phosphate (R00239, EC 2.7.2.11). Catalysed by glutamate 5-kinase: proB (LWF01_09605).
Step 2: L-Glutamyl 5-phosphate => L-Glutamate 5-semialdehyde. L-Glutamate 5-semialdehyde + Orthophosphate + NADP+ <=> L-Glutamyl 5-phosphate + NADPH + H+ (R03313, EC 1.2.1.41). Catalysed by glutamate-5-semialdehyde dehydrogenase: LWF01_09600.
Step 3: L-Glutamate 5-semialdehyde => (S)-1-Pyrroline-5-carboxylate. L-Glutamate 5-semialdehyde <=> (S)-1-Pyrroline-5-carboxylate + H2O (R03314). Non-enzymatic.
Step 4: (S)-1-Pyrroline-5-carboxylate => L-Proline. L-Proline + NADP+ <=> (S)-1-Pyrroline-5-carboxylate + NADPH + H+ (R01251, EC 1.5.1.2). Catalysed by pyrroline-5-carboxylate reductase: proC (LWF01_12790).

## Arginine biosynthesis, ornithine => arginine (module M00844, complete in this genome)
Step 1: Carbamoyl phosphate + L-Ornithine => L-Citrulline. Carbamoyl phosphate + L-Ornithine <=> Orthophosphate + L-Citrulline (R01398, EC 2.1.3.3). Catalysed by ornithine carbamoyltransferase: argF (LWF01_05190).
Step 2: L-Citrulline + L-Aspartate => N-(L-Arginino)succinate. ATP + L-Citrulline + L-Aspartate <=> AMP + Diphosphate + N-(L-Arginino)succinate (R01954, EC 6.3.4.5). Catalysed by argininosuccinate synthase: LWF01_05200.
Step 3: N-(L-Arginino)succinate => L-Arginine + Fumarate. N-(L-Arginino)succinate <=> Fumarate + L-Arginine (R01086, EC 4.3.2.1). Catalysed by argininosuccinate lyase: argH (LWF01_05205), argH (LWF01_09480).

## Methionine biosynthesis, aspartate => homoserine => methionine (module M00017, partly present)
Step 1: L-Aspartate => 4-Phospho-L-aspartate. Reaction R00480 (LWF01_13385), as in step 1 of module M00016.
Step 2: 4-Phospho-L-aspartate => L-Aspartate 4-semialdehyde. Reaction R02291 (LWF01_13380), as in step 2 of module M00016.
Step 3: L-Aspartate 4-semialdehyde => L-Homoserine. Reaction R01773 (LWF01_10100), as in step 3 of module M00018. Alternatively: Reaction R01775 (LWF01_10100), as in step 3 of module M00018.
Step 4: L-Homoserine => O-Succinyl-L-homoserine. Succinyl-CoA + L-Homoserine <=> CoA + O-Succinyl-L-homoserine (R01777, EC 2.3.1.46). Catalysed by homoserine O-acetyltransferase/O-succinyltransferase: LWF01_08010.
Step 5: O-Succinyl-L-homoserine => L-Cystathionine. O-Succinyl-L-homoserine + L-Cysteine <=> L-Cystathionine + Succinate (R03260, EC 2.5.1.48). Catalysed by cystathionine gamma-synthase: LWF01_01270, LWF01_04555.
Step 6: From the product of step 3: L-Homoserine => O-Phospho-L-homoserine. Reaction R01771 (thrB), as in step 4 of module M00018.
Step 7: O-Phospho-L-homoserine => L-Cystathionine. Reaction R13363. No gene is listed for this step.
Step 8: L-Cystathionine => L-Homocysteine. Reaction R01286. No gene is listed for this step.
Step 9: L-Homocysteine => L-Methionine. 5-Methyltetrahydropteroyltri-L-glutamate + L-Homocysteine <=> Tetrahydropteroyltri-L-glutamate + L-Methionine (R04405, EC 2.1.1.14). Catalysed by 5-methyltetrahydropteroyltriglutamate--homocysteine methyltransferase: metE (LWF01_07940).

## Shikimate pathway, phosphoenolpyruvate + erythrose-4P => chorismate (module M00022, partly present)
Step 1: Phosphoenolpyruvate + D-Erythrose 4-phosphate => 2-Dehydro-3-deoxy-D-arabino-heptonate 7-phosphate. Phosphoenolpyruvate + D-Erythrose 4-phosphate + H2O <=> 2-Dehydro-3-deoxy-D-arabino-heptonate 7-phosphate + Orthophosphate (R01826, EC 2.5.1.54). Catalysed by 3-deoxy-7-phosphoheptulonate synthase: LWF01_05810.
Step 2: 2-Dehydro-3-deoxy-D-arabino-heptonate 7-phosphate => 3-Dehydroquinate. 2-Dehydro-3-deoxy-D-arabino-heptonate 7-phosphate <=> 3-Dehydroquinate + Orthophosphate (R03083, EC 4.2.3.4). Catalysed by 3-dehydroquinate synthase: aroB (LWF01_08690).
Step 3: 3-Dehydroquinate => 3-Dehydroshikimate. 3-Dehydroquinate <=> 3-Dehydroshikimate + H2O (R03084, EC 4.2.1.10). Catalysed by 3-dehydroquinate dehydratase II: LWF01_08680.
Step 4: 3-Dehydroshikimate => Shikimate. Reaction R02413. No gene is listed for this step.
Step 5: Shikimate => Shikimate 3-phosphate. ATP + Shikimate <=> ADP + Shikimate 3-phosphate (R02412, EC 2.7.1.71). Catalysed by shikimate kinase: LWF01_08695.
Step 6: Shikimate 3-phosphate => 5-O-(1-Carboxyvinyl)-3-phosphoshikimate. Phosphoenolpyruvate + Shikimate 3-phosphate <=> Orthophosphate + 5-O-(1-Carboxyvinyl)-3-phosphoshikimate (R03460, EC 2.5.1.19). Catalysed by 3-phosphoshikimate 1-carboxyvinyltransferase: aroA (LWF01_10185).
Step 7: 5-O-(1-Carboxyvinyl)-3-phosphoshikimate => Chorismate. 5-O-(1-Carboxyvinyl)-3-phosphoshikimate <=> Chorismate + Orthophosphate (R01714, EC 4.2.3.5). Catalysed by chorismate synthase: aroC (LWF01_08700).

## Tryptophan biosynthesis, chorismate => tryptophan (module M00023, partly present)
Step 1: Chorismate => Anthranilate. Chorismate + Ammonia <=> Anthranilate + Pyruvate + H2O (R00985, EC 4.1.3.27). Catalysed by anthranilate synthase component I: LWF01_08535. Alternatively: Chorismate + L-Glutamine <=> Anthranilate + Pyruvate + L-Glutamate (R00986, EC 4.1.3.27). Catalysed by anthranilate synthase component I: LWF01_08535.
Step 2: Anthranilate => N-(5-Phospho-D-ribosyl)anthranilate. N-(5-Phospho-D-ribosyl)anthranilate + Diphosphate <=> Anthranilate + 5-Phospho-alpha-D-ribose 1-diphosphate (R01073, EC 2.4.2.18). Catalysed by anthranilate phosphoribosyltransferase: trpD (LWF01_07050).
Step 3: N-(5-Phospho-D-ribosyl)anthranilate <=> 1-(2-Carboxyphenylamino)-1-deoxy-D-ribulose 5-phosphate (R03509, EC 5.3.1.24). Catalysed by phosphoribosyl isomerase A: priA.
Step 4: 1-(2-Carboxyphenylamino)-1-deoxy-D-ribulose 5-phosphate => Indoleglycerol phosphate. 1-(2-Carboxyphenylamino)-1-deoxy-D-ribulose 5-phosphate <=> Indoleglycerol phosphate + CO2 + H2O (R03508, EC 4.1.1.48). Catalysed by indole-3-glycerol phosphate synthase: trpC (LWF01_08520).
Step 5: Indoleglycerol phosphate => L-Tryptophan. L-Serine + Indoleglycerol phosphate <=> L-Tryptophan + D-Glyceraldehyde 3-phosphate + H2O (R02722, EC 4.2.1.20). Catalysed by tryptophan synthase alpha chain: trpA (LWF01_08510); tryptophan synthase beta chain: trpB (LWF01_08515).

## Phenylalanine biosynthesis, chorismate => phenylpyruvate => phenylalanine (module M00024, partly present)
Step 1: Chorismate <=> Prephenate (R01715, EC 5.4.99.5). Catalysed by chorismate mutase: LWF01_09625.
Step 2: Prephenate => Phenylpyruvate. Prephenate <=> Phenylpyruvate + H2O + CO2 (R01373, EC 4.2.1.51, 4.2.1.91). Catalysed by cyclohexadienyl dehydratase: LWF01_14835; prephenate dehydratase: pheA (LWF01_14155).
Step 3: Phenylpyruvate => L-Phenylalanine. L-Phenylalanine + 2-Oxoglutarate <=> Phenylpyruvate + L-Glutamate (R00694, EC 2.6.1.9). Catalysed by histidinol-phosphate aminotransferase: LWF01_05065, LWF01_13610, hisC.

## Tyrosine biosynthesis, chorismate => HPP => tyrosine (module M00025, partly present)
Step 1: Chorismate => Prephenate. Reaction R01715 (LWF01_09625), as in step 1 of module M00024.
Step 2: Prephenate => 3-(4-Hydroxyphenyl)pyruvate. Prephenate + NAD+ <=> 3-(4-Hydroxyphenyl)pyruvate + CO2 + NADH + H+ (R01728, EC 1.3.1.12). Catalysed by prephenate dehydrogenase: LWF01_05340.
Step 3: 3-(4-Hydroxyphenyl)pyruvate => L-Tyrosine. L-Tyrosine + 2-Oxoglutarate <=> 3-(4-Hydroxyphenyl)pyruvate + L-Glutamate (R00734, EC 2.6.1.9). Catalysed by histidinol-phosphate aminotransferase: LWF01_05065, LWF01_13610, hisC.

## Isoleucine biosynthesis, pyruvate => 2-oxobutanoate (module M00535, partly present)
Step 1: Pyruvate => (R)-2-Methylmalate. Reaction R07399. No gene is listed for this step.
Step 2: (R)-2-Methylmalate => 2-Methylmaleate. (R)-2-Methylmalate <=> 2-Methylmaleate + H2O (R03896, EC 4.2.1.35). Catalysed by 3-isopropylmalate/(R)-2-methylmalate dehydratase large subunit: leuC (LWF01_04520); 3-isopropylmalate/(R)-2-methylmalate dehydratase small subunit: leuD (LWF01_04525).
Step 3: 2-Methylmaleate => D-erythro-3-Methylmalate. 2-Methylmaleate + H2O <=> D-erythro-3-Methylmalate (R03898, EC 4.2.1.35). Catalysed by 3-isopropylmalate/(R)-2-methylmalate dehydratase large subunit: leuC; 3-isopropylmalate/(R)-2-methylmalate dehydratase small subunit: leuD.
Step 4: D-erythro-3-Methylmalate => 2-Oxobutanoate. 2-Oxobutanoate + CO2 + NADH + H+ <=> D-erythro-3-Methylmalate + NAD+ (R00994, EC 1.1.1.85). Catalysed by 3-isopropylmalate dehydrogenase: LWF01_04435.

## Formaldehyde assimilation, ribulose monophosphate pathway (module M00345, partly present)
Step 1: D-Ribulose 5-phosphate + Formaldehyde <=> D-arabino-Hex-3-ulose 6-phosphate. Reaction R05338. No gene is listed for this step.
Step 2: D-arabino-Hex-3-ulose 6-phosphate <=> D-Fructose 6-phosphate. Reaction R05339. No gene is listed for this step.
Step 3: D-Fructose 6-phosphate <=> D-Fructose 1,6-bisphosphate. ATP + D-Fructose 6-phosphate <=> ADP + D-Fructose 1,6-bisphosphate (R00756, EC 2.7.1.11). Catalysed by ATP-dependent phosphofructokinase / diphosphate-dependent phosphofructokinase: LWF01_12405.
Step 4: D-Fructose 1,6-bisphosphate <=> D-Glyceraldehyde 3-phosphate. D-Fructose 1,6-bisphosphate <=> Glycerone phosphate + D-Glyceraldehyde 3-phosphate (R01068, EC 4.1.2.13). Catalysed by fructose-bisphosphate aldolase, class II: LWF01_00355, fbaA (LWF01_00380), fbaA (LWF01_14755).

## Further reactions
  N-Acetyl-L-citrulline => L-Citrulline. N-Acetyl-L-citrulline + H2O <=> Acetate + L-Citrulline (R09107, EC 3.5.1.16). Catalysed by acetylornithine deacetylase: LWF01_14555, LWF01_15200.
  L-Threonine => 2-Oxobutanoate. L-Threonine <=> 2-Oxobutanoate + Ammonia (R00996, EC 4.3.1.19). Catalysed by threonine dehydratase: LWF01_07235, ilvA (LWF01_11010).
  L-Methionine => S-Adenosyl-L-methionine. Orthophosphate + Diphosphate + S-Adenosyl-L-methionine <=> ATP + L-Methionine + H2O (R00177, EC 2.5.1.6). Catalysed by S-adenosylmethionine synthetase: metK (LWF01_08610).
  L-Arogenate => L-Phenylalanine. L-Arogenate <=> L-Phenylalanine + H2O + CO2 (R00691, EC 4.2.1.51, 4.2.1.91). Catalysed by cyclohexadienyl dehydratase: LWF01_14835; prephenate dehydratase: pheA.
  L-Serine => O-Acetyl-L-serine. L-Serine + Acetyl-CoA <=> O-Acetyl-L-serine + CoA (R00586, EC 2.3.1.30). Catalysed by serine O-acetyltransferase: cysE (LWF01_04290), LWF01_19150.
  L-Serine + L-Homocysteine => L-Cystathionine. L-Serine + L-Homocysteine <=> L-Cystathionine + H2O (R01290, EC 4.2.1.22). Catalysed by cystathionine beta-synthase: LWF01_01275.
  D-Ribose 5-phosphate => 5-Phospho-alpha-D-ribose 1-diphosphate. ATP + D-Ribose 5-phosphate <=> AMP + 5-Phospho-alpha-D-ribose 1-diphosphate (R01049, EC 2.7.6.1). Catalysed by ribose-phosphate pyrophosphokinase: LWF01_11605.
  Pyruvate => Oxaloacetate. ATP + Pyruvate + HCO3- <=> ADP + Orthophosphate + Oxaloacetate (R00344, EC 6.4.1.1). Catalysed by pyruvate carboxylase: LWF01_07120.
  3-Methyl-2-oxobutanoic acid => alpha-Isopropylmalate. alpha-Isopropylmalate + CoA <=> Acetyl-CoA + 3-Methyl-2-oxobutanoic acid + H2O (R01213, EC 2.3.3.13). Catalysed by 2-isopropylmalate synthase: cimA (LWF01_04450), leuA (LWF01_06295).
  alpha-Isopropylmalate => (2R,3S)-3-Isopropylmalate. (2R,3S)-3-Isopropylmalate <=> alpha-Isopropylmalate (R10170, EC 4.2.1.33). Catalysed by 3-isopropylmalate/(R)-2-methylmalate dehydratase large subunit: leuC; 3-isopropylmalate/(R)-2-methylmalate dehydratase small subunit: leuD.
  (2R,3S)-3-Isopropylmalate => 4-Methyl-2-oxopentanoate. (2R,3S)-3-Isopropylmalate + NAD+ <=> 4-Methyl-2-oxopentanoate + CO2 + NADH + H+ (R10052, EC 1.1.1.85). Catalysed by 3-isopropylmalate dehydrogenase: LWF01_04435.
  L-Glutamate => L-Glutamine. ATP + L-Glutamate + Ammonia <=> ADP + Orthophosphate + L-Glutamine (R00253, EC 6.3.1.2). Catalysed by glutamine synthetase: glnA (LWF01_06800), glnA (LWF01_06925), LWF01_13560.
  L-Glutamine => L-Glutamate. 2 L-Glutamate + NADP+ <=> L-Glutamine + 2-Oxoglutarate + NADPH + H+ (R00114, EC 1.4.1.13). Catalysed by glutamate synthase (NADPH) large chain: gltB (LWF01_08500); glutamate synthase (NADPH) small chain: LWF01_08495.
  L-Threonine <=> Glycine. L-Threonine <=> Glycine + Acetaldehyde (R00751, EC 4.1.2.48). Catalysed by threonine aldolase: LWF01_05815.
  Glycine <=> L-Serine. 5,10-Methylenetetrahydrofolate + Glycine + H2O <=> Tetrahydrofolate + L-Serine (R00945, EC 2.1.2.1). Catalysed by glycine hydroxymethyltransferase: glyA (LWF01_12155).
  L-Serine => Pyruvate. L-Serine <=> Pyruvate + Ammonia (R00220, EC 4.3.1.17, 4.3.1.19). Catalysed by L-serine dehydratase: LWF01_14790; threonine dehydratase: LWF01_07235, ilvA.
  (S)-1-Pyrroline-5-carboxylate => L-Proline. L-Proline + NAD+ <=> (S)-1-Pyrroline-5-carboxylate + NADH + H+ (R01248, EC 1.5.1.2). Catalysed by pyrroline-5-carboxylate reductase: proC.
  L-Histidinol => L-Histidine. L-Histidinol + 2 NAD+ + H2O <=> L-Histidine + 2 NADH + 2 H+ (R01158, EC 1.1.1.23). Catalysed by histidinol dehydrogenase: hisD.
  L-Leucine <=> 4-Methyl-2-oxopentanoate. L-Leucine + 2-Oxoglutarate <=> 4-Methyl-2-oxopentanoate + L-Glutamate (R01090, EC 2.6.1.42). Catalysed by branched-chain amino acid aminotransferase: LWF01_04440.

## Modules complete in this genome
  Valine/isoleucine biosynthesis, pyruvate => valine / 2-oxobutanoate => isoleucine (M00019)
  Serine biosynthesis, glycerate-3P => serine (M00020)
  Cysteine biosynthesis, serine => cysteine (M00021)
  Histidine biosynthesis, PRPP => histidine (M00026)
  Ornithine biosynthesis, glutamate => ornithine (M00028)
  Citrate cycle, first carbon oxidation, oxaloacetate => 2-oxoglutarate (M00010)
  Glycolysis, core module involving three-carbon compounds (M00002)
  PRPP biosynthesis, ribose-5P => PRPP (M00005)
  Pentose phosphate pathway, non-oxidative phase, fructose-6P => ribose-5P (M00007)
  Proline biosynthesis, glutamate => proline (M00015)
  Lysine biosynthesis, succinyl-DAP pathway, aspartate => lysine (M00016)
  Threonine biosynthesis, aspartate => homoserine => threonine (M00018)
  Isoleucine biosynthesis, threonine => 2-oxobutanoate => isoleucine (M00570)
  Leucine biosynthesis, 2-oxoisovalerate => 2-oxoisocaproate (M00432)
  Arginine biosynthesis, ornithine => arginine (M00844)
